SRR9206145.asm1 (Gibbons-Lab/2021_microbiome_course_data): Alginate biosynthesis
Organism: an organism or community that the file does not name
4 reactions and 2 genes.
The model file names no subsystems; reactions are grouped by the subsystem or pathway that their identifiers have in BiGG, VMH, KEGG or MetaCyc, so a group may be only a fragment of its pathway.

reaction | equation | compartment | EC | gene rule | PMID
GDPMANNDH: GDP mannose 6 dehydrogenase | GDP-D-mannose + H2O + 2 NAD+ -> GDP D mannuronate + 3 H+ + 2 NADH | cytosol | - | k141_76_249 | -
PALGSKT: Prealginate biosynthesis from KT2440 | 5 GDP D mannuronate [cytosol] + H2O [cytosol] -> 5 GDP [cytosol] + 5 H+ [periplasm] + Prealginate KT2440 beta 1 4 linked copolymers of beta D mannuronic acid 5 units [periplasm] | several | - | - | -
ALGAC5: O Acetylation of Alginate  5 units   acetyl coa dependent | 5 Acetyl-CoA [cytosol] + Prealginate KT2440 beta 1 4 linked copolymers of beta D mannuronic acid 5 units [periplasm] -> Alginate 5 units of D mannuronate completelly acetylated [periplasm] + 5 CoA [cytosol] | several | - | k141_194_7 | -
ALGSex6: Alginate secretion  AlgE dependent | Alginate 5 units of D mannuronate completelly acetylated [periplasm] -> Alginate 5 units of D mannuronate completelly acetylated [extracellular space] | several | - | - | -

Genes: k141_194_7, k141_76_249